AGORA2 Escherichia coli DEC5A: Tyrosine metabolism
Organism: Escherichia coli DEC5A
9 reactions and 20 genes.

1. 3, 4-Dihydroxyphenylethyleneglycol:NAD+ Oxidoreductase, EC 1.1.1.1
   3,4-Dihydroxymandelaldehyde + H+ + NADH <=> 3,4-Dihydroxyphenylethyleneglycol + NAD+  (cytosol)
   Genes: ECDEC5A_RS04685 or ECDEC5A_RS22305 or ECDEC5A_RS17640 or ECDEC5A_RS16085 or WP_001418352.1 or ECDEC5A_RS01485

2. Gentisate:oxygen 1,2-oxidoreductase (decyclizing)
   2,5-dihydroxybenzoate + O2 <=> H+ + Maleylpyruvate  (cytosol)
   Genes: ECDEC5A_RS12300 or WP_000131688.1

3. 3-Maleylpyruvate cis-trans-isomerase
   Maleylpyruvate <=> 3-Fumarylpyruvate  (cytosol)
   Genes: WP_000969396.1 or WP_000861318.1

4. Arogenate dehydrogenase (NAD+), EC 1.3.1.43
   L-Arogenate + NAD+ <=> CO2 + NADH + L-tyrosine  (cytosol)
   Genes: 868155.3.3116_10_23.peg

5. 2-iminoacetate synthase
   S-Adenosyl-L-methionine + NADPH + L-tyrosine <=> 5-Deoxyadenosine + H+ + Iminoglycine + L-methionine + NADP+ + p-Cresol  (cytosol)
   Genes: 868155.3.4678.peg

6. Tyrosine Transaminase, EC 2.6.1.1, 2.6.1.5, 2.6.1.57, 2.6.1.9
   2-Oxoglutarate + L-tyrosine <=> 3-(4-hydroxyphenyl)pyruvate + L-glutamate  (cytosol)
   Genes: 868155.3.1001_16_21.peg or 868155.3.1001_16_21.peg or 868155.3.1686_21.peg or 868155.3.2451_20.peg or 868155.3.3174_21.peg or 868155.3.4750_16.peg or 868155.3.5076_21.peg

7. 4-Hydroxyphenylpyruvate:oxygen oxidoreductase (decarboxylating)
   2 3-(4-hydroxyphenyl)pyruvate + O2 => 2 4-hydroxyphenylacetate + 2 CO2  (cytosol)
   Genes: WP_000815358.1

8. prephenate dehydrogenase, EC 1.3.1.12
   NAD+ + Prephenate => 3-(4-hydroxyphenyl)pyruvate + CO2 + NADH  (cytosol)
   Genes: 868155.3.3116_10_23.peg

9. PrephenateNADP+ oxidoreductase(decarboxylating), EC 1.3.1.13
   NADP+ + Prephenate => 3-(4-hydroxyphenyl)pyruvate + CO2 + NADPH  (cytosol)
   Genes: ECDEC5A_RS09915

Genes: 868155.3.4678.peg, ECDEC5A_RS04685, ECDEC5A_RS22305, ECDEC5A_RS17640, ECDEC5A_RS16085, WP_001418352.1, ECDEC5A_RS01485, WP_000815358.1, ECDEC5A_RS12300, WP_000131688.1, 868155.3.3116_10_23.peg, WP_000969396.1, WP_000861318.1, ECDEC5A_RS09915, 868155.3.1001_16_21.peg, 868155.3.1686_21.peg, 868155.3.2451_20.peg, 868155.3.3174_21.peg, 868155.3.4750_16.peg, 868155.3.5076_21.peg